One subsystem of SRR9206366.asm1 (Gibbons-Lab/2021_microbiome_course_data), a genome-scale metabolic model of an organism or community that the file does not name: 3 reactions and 4 genes.
The model file names no subsystems; reactions are grouped by the subsystem or pathway that their identifiers have in BiGG, VMH, KEGG or MetaCyc, so a group may be only a fragment of its pathway.

- ATP + Glycine + 5-Phospho-beta-D-ribosylamine ⇌ ADP + N1-(5-Phospho-D-ribosyl)glycinamide + H+ + Phosphate in the cytosol. Phosphoribosylamine---glycine ligase (EC 6.3.4.13), encoded by k141_12_21.
- ATP + 2-(Formamido)-N1-(5-phospho-D-ribosyl)acetamidine → ADP + 5-amino-1-(5-phospho-D-ribosyl)imidazole + Phosphate + H+ in the cytosol. Phosphoribosylformylglycinamidine cyclo-ligase (EC 6.3.3.1), encoded by k141_12_18.
- 5-amino-1-(5-phospho-D-ribosyl)imidazole + ATP + CO2 + H2O → 5-amino-1-(5-phospho-D-ribosyl)imidazole-4-carboxylate + ADP + 2 H+ + Phosphate in the cytosol. Phosphoribosylaminoimidazole carboxylase  ATP dependent, encoded by k141_12_13 and k141_12_14.

Subsystem: Purine metabolism (De novo)